Pentose phosphate pathway in an organism or community that the file does not name
Subsystem of ModelinRefCondition_3pg (SystemsBioinformatics/cbmpy), a genome-scale metabolic model of an organism or community that the file does not name. It holds 12 reactions.
The model file names no subsystems; reactions are grouped by the subsystem or pathway that their identifiers have in BiGG, VMH, KEGG or MetaCyc, so a group may be only a fragment of its pathway.

1. beta-D-Glucose-6-phosphate_NADP+ 1-oxoreductase (G6PBDH), EC 1.1.1.363, 1.1.1.49
   D-Glucose 6-phosphate + NADP+ => H+ + NADPH + 6-phospho-D-glucono-1,5-lactone  (cytosol)

2. 6-phosphogluconolactonase (PGL), EC 3.1.1.31
   H2O + 6-phospho-D-glucono-1,5-lactone => H+ + 6-Phospho-D-gluconate  (cytosol)

3. phosphogluconate dehydrogenase (GND), EC 1.1.1.351, 1.1.1.44
   NADP+ + 6-Phospho-D-gluconate => CO2 + NADPH + D-Ribulose 5-phosphate  (cytosol)

4. ribose-5-phosphate isomerase (RPI), EC 5.3.1.6
   alpha-D-Ribose 5-phosphate <=> D-Ribulose 5-phosphate  (cytosol)

5. ribulose 5-phosphate 3-epimerase (RPE), EC 5.1.3.1
   D-Ribulose 5-phosphate <=> D-Xylulose 5-phosphate  (cytosol)

6. transketolase (TKT1), EC 2.2.1.1
   alpha-D-Ribose 5-phosphate + D-Xylulose 5-phosphate <=> Glyceraldehyde 3-phosphate + Sedoheptulose 7-phosphate  (cytosol)

7. transaldolase (TALA), EC 2.2.1.2
   Glyceraldehyde 3-phosphate + Sedoheptulose 7-phosphate <=> D-Erythrose 4-phosphate + D-Fructose 6-phosphate  (cytosol)

8. Sedoheptulose 1,7-bisphosphate D-glyceraldehyde-3-phosphate-lyase (FBA3), EC 4.1.2, 4.1.2.13
   Sedoheptulose 1,7-bisphosphate <=> D-Erythrose 4-phosphate + Dihydroxyacetone phosphate  (cytosol)

9. transketolase(2) (TKT2), EC 2.2.1.1
   D-Erythrose 4-phosphate + D-Xylulose 5-phosphate <=> Glyceraldehyde 3-phosphate + D-Fructose 6-phosphate  (cytosol)

10. phosphofructokinase (s7p) (PFK_3), EC 2.7.1, 2.7.1.11
   ATP + Sedoheptulose 7-phosphate => ADP + H+ + Sedoheptulose 1,7-bisphosphate  (cytosol)

11. sedoheptulose-bisphosphatase (SBP), EC 3.1.3.11, 3.1.3.37
   H2O + Sedoheptulose 1,7-bisphosphate => Phosphate + Sedoheptulose 7-phosphate  (cytosol)

12. glucose 6-phosphate dehydrogenase (G6PDH2)
   D-Glucose 6-phosphate + NADP+ => H+ + NADPH + 6-phospho-D-glucono-1,5-lactone  (cytosol)